Amino sugar and nucleotide sugar metabolism - Escherichia coli O6:K15:H31 536 (UPEC)
KEGG pathway ecp00520
Organism: Escherichia coli O6:K15:H31 536 (UPEC) (Prokaryotes > Bacteria > Enterobacteria > Escherichia)
Genes are placed on KEGG's reference pathway by orthology. The organism may not use every step.
Class: Metabolism > Glycan biosynthesis and metabolism

[UDP-MurNAc biosynthesis, Fru-6P => UDP-MurNAc (module M00995, complete in this genome)]
(1) D-Fructose 6-phosphate => D-Glucosamine 6-phosphate. L-Glutamine + D-Fructose 6-phosphate <=> L-Glutamate + D-Glucosamine 6-phosphate (R00768, EC 2.6.1.16). Catalysed by glutamine---fructose-6-phosphate transaminase (isomerizing): ECP_3928.
(2) D-Glucosamine 6-phosphate <=> alpha-D-Glucosamine 1-phosphate. alpha-D-Glucosamine 1-phosphate <=> D-Glucosamine 6-phosphate (R02060, EC 5.4.2.10). Catalysed by phosphoglucosamine mutase: ECP_3263.
(3) alpha-D-Glucosamine 1-phosphate => N-Acetyl-alpha-D-glucosamine 1-phosphate. Acetyl-CoA + alpha-D-Glucosamine 1-phosphate <=> CoA + N-Acetyl-alpha-D-glucosamine 1-phosphate (R05332, EC 2.3.1.157). Catalysed by bifunctional UDP-N-acetylglucosamine pyrophosphorylase / glucosamine-1-phosphate N-acetyltransferase: ECP_3929.
(4) N-Acetyl-alpha-D-glucosamine 1-phosphate => UDP-N-acetyl-alpha-D-glucosamine. UTP + N-Acetyl-alpha-D-glucosamine 1-phosphate <=> Diphosphate + UDP-N-acetyl-alpha-D-glucosamine (R00416, EC 2.7.7.23). Catalysed by bifunctional UDP-N-acetylglucosamine pyrophosphorylase / glucosamine-1-phosphate N-acetyltransferase: ECP_3929.
(5) UDP-N-acetyl-alpha-D-glucosamine => UDP-N-acetyl-3-(1-carboxyvinyl)-D-glucosamine. Phosphoenolpyruvate + UDP-N-acetyl-alpha-D-glucosamine <=> UDP-N-acetyl-3-(1-carboxyvinyl)-D-glucosamine + Orthophosphate (R00660, EC 2.5.1.7). Catalysed by UDP-N-acetylglucosamine 1-carboxyvinyltransferase: ECP_3276.
(6) UDP-N-acetyl-3-(1-carboxyvinyl)-D-glucosamine => UDP-N-acetylmuramate. UDP-N-acetylmuramate + NAD+ <=> UDP-N-acetyl-3-(1-carboxyvinyl)-D-glucosamine + NADH + H+ (R03191, EC 1.3.1.98). Catalysed by UDP-N-acetylmuramate dehydrogenase: ECP_4186. Alternatively: UDP-N-acetylmuramate + NADP+ <=> UDP-N-acetyl-3-(1-carboxyvinyl)-D-glucosamine + NADPH + H+ (R03192, EC 1.3.1.98). Catalysed by UDP-N-acetylmuramate dehydrogenase: ECP_4186.

[UDP-Glc biosynthesis, Glc => UDP-Glc (module M00549, complete in this genome)]
(1) alpha-D-Glucose => alpha-D-Glucose 6-phosphate. ATP + alpha-D-Glucose <=> ADP + alpha-D-Glucose 6-phosphate (R01786, EC 2.7.1.2). Catalysed by glucokinase: ECP_2414.
(2) alpha-D-Glucose 6-phosphate <=> D-Glucose 1-phosphate. D-Glucose 1-phosphate <=> alpha-D-Glucose 6-phosphate (R00959, EC 5.4.2.2). Catalysed by phosphoglucomutase: ECP_0709.
(3) D-Glucose 1-phosphate <=> UDP-glucose. UTP + D-Glucose 1-phosphate <=> Diphosphate + UDP-glucose (R00289, EC 2.7.7.9). Catalysed by UTP--glucose-1-phosphate uridylyltransferase: ECP_1283, ECP_2082.

[GDP-Man biosynthesis, Fru-6P => GDP-Man (module M01000, complete in this genome)]
(1) D-Fructose 6-phosphate <=> D-Mannose 6-phosphate. D-Mannose 6-phosphate <=> D-Fructose 6-phosphate (R00772, EC 5.3.1.8). Catalysed by mannose-6-phosphate isomerase: ECP_1557.
(2) D-Mannose 6-phosphate <=> D-Mannose 1-phosphate (R01818, EC 5.4.2.8). Catalysed by phosphomannomutase: ECP_2073, ECP_2088.
(3) D-Mannose 1-phosphate <=> GDP-mannose. GTP + D-Mannose 1-phosphate <=> Diphosphate + GDP-mannose (R00885, EC 2.7.7.13). Catalysed by mannose-1-phosphate guanylyltransferase: ECP_2074, ECP_2089.

[UDP-Gal biosynthesis, Gal => UDP-Gal (module M00554, complete in this genome)]
(1) alpha-D-Galactose => alpha-D-Galactose 1-phosphate. ATP + alpha-D-Galactose <=> ADP + alpha-D-Galactose 1-phosphate (R01092, EC 2.7.1.6). Catalysed by galactokinase: ECP_0768.
(2) alpha-D-Galactose 1-phosphate <=> UDP-alpha-D-galactose. UDP-glucose + alpha-D-Galactose 1-phosphate <=> D-Glucose 1-phosphate + UDP-alpha-D-galactose (R00955, EC 2.7.7.12). Catalysed by UDPglucose--hexose-1-phosphate uridylyltransferase: ECP_0769.

[Further reactions]
* 1,6-Anhydro-N-acetyl-beta-muramate => N-Acetylmuramic acid 6-phosphate. ATP + 1,6-Anhydro-N-acetyl-beta-muramate + H2O <=> ADP + N-Acetylmuramic acid 6-phosphate (R12755, EC 2.7.1.170). Catalysed by anhydro-N-acetylmuramic acid kinase: ECP_1586.
* UDP-glucose => UDP-glucuronate. UDP-glucose + H2O + 2 NAD+ <=> UDP-glucuronate + 2 NADH + 2 H+ (R00286, EC 1.1.1.22). Catalysed by UDPglucose 6-dehydrogenase: ECP_2071.
* N-Acetyl-D-glucosamine => N-Acetyl-D-glucosamine 6-phosphate. ATP + N-Acetyl-D-glucosamine <=> ADP + N-Acetyl-D-glucosamine 6-phosphate (R01201, EC 2.7.1.59). Catalysed by N-acetylglucosamine kinase: ECP_1113.
* UDP-glucose <=> UDP-alpha-D-galactose (R00291, EC 5.1.3.2). Catalysed by UDP-glucose 4-epimerase: ECP_0770, ECP_2076.
* D-Glucosamine 6-phosphate => D-Fructose 6-phosphate. D-Glucosamine 6-phosphate + H2O <=> D-Fructose 6-phosphate + Ammonia (R00765, EC 3.5.99.6). Catalysed by glucosamine-6-phosphate deaminase: ECP_0690.
* UDP-N-acetyl-alpha-D-glucosamine <=> UDP-N-acetyl-D-mannosamine (R00420, EC 5.1.3.14). Catalysed by UDP-N-acetylglucosamine 2-epimerase (non-hydrolysing): ECP_3977.
* Chitin => N-Acetyl-D-glucosamine. Chitin + H2O <=> N-Acetyl-D-glucosamine + Chitin (R01206, EC 3.2.1.14). Catalysed by bifunctional chitinase/lysozyme: ECP_3428.
* N-Acetyl-D-mannosamine => N-Acetyl-D-mannosamine 6-phosphate. ATP + N-Acetyl-D-mannosamine <=> ADP + N-Acetyl-D-mannosamine 6-phosphate (R02705, EC 2.7.1.60). Catalysed by N-acylmannosamine kinase: ECP_3305.
* N-Acetyl-D-mannosamine 6-phosphate <=> N-Acetyl-D-glucosamine 6-phosphate. N-Acetyl-D-glucosamine 6-phosphate <=> N-Acetyl-D-mannosamine 6-phosphate (R02087, EC 5.1.3.9). Catalysed by N-acylglucosamine-6-phosphate 2-epimerase: ECP_3306.
* N-Acetyl-D-glucosamine 6-phosphate => D-Glucosamine 6-phosphate. N-Acetyl-D-glucosamine 6-phosphate + H2O <=> D-Glucosamine 6-phosphate + Acetate (R02059, EC 3.5.1.25). Catalysed by N-acetylglucosamine-6-phosphate deacetylase: ECP_0689.
* N-Acetyl-D-glucosamine => N-Acetyl-D-glucosamine 6-phosphate. Protein N(pi)-phospho-L-histidine + N-Acetyl-D-glucosamine <=> Protein histidine + N-Acetyl-D-glucosamine 6-phosphate (R05199, EC 2.7.1.193). Catalysed by sugar PTS system EIIA component: ECP_2441; N-acetylglucosamine PTS system EIICBA or EIICB component: ECP_0691.
* Chitin => Chitobiose. Chitin + H2O <=> Chitobiose + Chitin (R02334, EC 3.2.1.14). Catalysed by bifunctional chitinase/lysozyme: ECP_3428.
* Chitobiose => N-Acetyl-D-glucosamine. Chitobiose + H2O <=> 2 N-Acetyl-D-glucosamine (R00022, EC 3.2.1.52). Catalysed by beta-N-acetylhexosaminidase: ECP_1099.
* N-Acetylmuramic acid 6-phosphate <=> N-Acetyl-D-glucosamine 6-phosphate. (R)-Lactate + N-Acetyl-D-glucosamine 6-phosphate <=> N-Acetylmuramic acid 6-phosphate + H2O (R08555, EC 4.2.1.126). Catalysed by N-acetylmuramic acid 6-phosphate etherase: ECP_2450.
* N-Acetylmuramate => N-Acetylmuramic acid 6-phosphate. N-Acetylmuramate + Protein N(pi)-phospho-L-histidine <=> N-Acetylmuramic acid 6-phosphate + Protein histidine (R08559, EC 2.7.1.192). Catalysed by sugar PTS system EIIA component: ECP_2441; N-acetylmuramic acid PTS system EIICB component: ECP_2451.
* alpha-D-Glucose 6-phosphate <=> beta-D-Fructose 6-phosphate (R02740, EC 5.3.1.9). Catalysed by glucose-6-phosphate isomerase: ECP_4243.
* alpha-D-Glucose 6-phosphate <=> D-Fructose 6-phosphate (R13199, EC 5.3.1.9). Catalysed by glucose-6-phosphate isomerase: ECP_4243.
* D-Glucose 1-phosphate <=> ADP-glucose. ATP + D-Glucose 1-phosphate <=> Diphosphate + ADP-glucose (R00948, EC 2.7.7.27). Catalysed by glucose-1-phosphate adenylyltransferase: ECP_3524.
* D-Mannose => D-Mannose 6-phosphate. Protein N(pi)-phospho-L-histidine + D-Mannose <=> Protein histidine + D-Mannose 6-phosphate (R02630, EC 2.7.1.191). Catalysed by mannose PTS system EIIAB component: ECP_1760; mannose PTS system EIIC component: ECP_1761; mannose PTS system EIID component: ECP_1762.
* GDP-L-fucose <=> GDP-4-dehydro-6-deoxy-D-mannose. GDP-L-fucose + NADP+ <=> GDP-4-dehydro-6-deoxy-D-mannose + NADPH + H+ (R05692, EC 1.1.1.271). Catalysed by GDP-L-fucose synthase: ECP_2092.
* D-Fructose => D-Fructose 6-phosphate. ATP + D-Fructose <=> ADP + D-Fructose 6-phosphate (R00760, EC 2.7.1.4). Catalysed by fructokinase: ECP_0454, ECP_2387, ECP_2750, ECP_3755.
* D-Glucose => alpha-D-Glucose 6-phosphate. Protein N(pi)-phospho-L-histidine + D-Glucose <=> Protein histidine + alpha-D-Glucose 6-phosphate (R02738, EC 2.7.1.199). Catalysed by sugar PTS system EIIA component: ECP_2441; glucose PTS system EIICB or EIICBA component: ECP_1093; maltose/glucose PTS system EIICB component: ECP_1565, ECP_2827; glucose PTS system EIICBA or EIICB component: ECP_4028.

[Other genes on the map]
* ECP_3308: N-acetylneuraminate lyase subunit [K01639; EC 4.1.3.3]
* ECP_3978: UDP-N-acetyl-D-mannosamine dehydrogenase [K02472; EC 1.1.1.336]
* ECP_2298: hypothetical protein YfbG [K10011; EC 2.1.2.13, 1.1.1.305]
* ECP_2296: hypothetical protein YfbE (putative DegT/DnrJ/EryC1/StrS family) [K07806; EC 2.6.1.87]
* ECP_2297: putative glycosyl transferase YfbF [K10012; EC 2.4.2.53]
* ECP_2299: hypothetical protein YfbH [K13014; EC 3.5.1.-]
* ECP_2093: GDP-mannose 4,6-dehydratase [K01711; EC 4.2.1.47]

[Modules complete in this genome]
* UDP-Glc biosynthesis, Glc => UDP-Glc (M00549)
* UDP-Gal biosynthesis, Gal => UDP-Gal (M00554)
* UDP-GlcNAc biosynthesis, prokaryotes, Fru-6P => UDP-GlcNAc (M00909)
* UDP-MurNAc biosynthesis, Fru-6P => UDP-MurNAc (M00995)
* GDP-Man biosynthesis, Fru-6P => GDP-Man (M01000)
